One subsystem of AGORA2 Staphylococcus epidermidis NIH04003, a genome-scale metabolic model of Staphylococcus epidermidis NIH04003, version 2.01: 8 reactions and 18 genes.

1. S-Alkyl-L-cysteine S-oxide alkyl-sulfenate-lyase
   S-Alkyl-L-cysteine S-oxide <=> 2-aminoacrylic acid + Alkyl sulfenate  (cytosol)
   Genes: HMPREF1387_RS01765 or WP_002455910.1

2. Adenosine phosphosulfate reductase (Menaquinol), EC 1.8.4.8
   Menaquinol 8 + Phosphoadenosine phosphosulfate => 2 proton + Menaquinone 8 + adenosine 3,5-bismonophosphate(4-) + Sulfite  (cytosol)
   Genes: 1155132.3.1602_12.peg

3. sulfite reductase (NADPH2), EC 1.8.1.2
   5 proton + 3 Nicotinamide adenine dinucleotide phosphate - reduced + Sulfite => 3 Water + Hydrogen sulfide + 3 Nicotinamide adenine dinucleotide phosphate  (cytosol)
   Genes: 1155132.3.1600_14.peg or 1155132.3.1601_15.peg

4. Thiosulfate thiol sulfurtransferase
   2 Reduced glutathione + thiosulfate(2-) <=> Oxidized glutathione + Hydrogen sulfide + Sulfite  (cytosol)
   Genes: HMPREF1387_RS06690 or EQW00_RS09585 [WP_001831952.1] or EQW00_RS06155 [WP_001830848.1]
   MetaNetX MNXR84885

5. thiol-containing-reductant:hydroperoxide oxidoreductase
   2 Aryl thiol + Hydroperoxide <=> Water + alcohol + Oxidized thiol-containing reductant (R-S-S-R)  (cytosol)
   Genes: bcp [WP_001830449.1] or WP_002469344.1

6. S-Methyl-3-phospho-1-thio-D-glycerate phosphohydrolase
   Water + S-Methyl-3-phospho-1-thio-D-glycerate <=> proton + S-Methyl-1-thio-D-glycerate + hydrogenphosphate  (cytosol)
   Genes: EQW00_RS11025 [WP_001832318.1] or HMPREF1387_RS04900 or EQW00_RS03170 [WP_002469500.1]

7. AMP,sulfite:thioredoxin-disulfide oxidoreductase(adenosine-5-phosphosulfate-forming), EC 1.8.4.10
   Water + Phosphoadenosine phosphosulfate + Reduced thioredoxin => AMP + 2 proton + hydrogenphosphate + Sulfite + Oxidized thioredoxin  (cytosol)
   Genes: HMPREF1387_RS03620 and HMPREF1387_RS03620
   MetaNetX MNXR81713

8. Thioredoxin reductase (EC 1.8.1.9)
   proton + Nicotinamide adenine dinucleotide phosphate - reduced + Oxidized thioredoxin <=> Nicotinamide adenine dinucleotide phosphate + Reduced thioredoxin  (cytosol)
   Genes: HMPREF1387_RS10230 or HMPREF1387_RS07355 or ypdA [WP_001831121.1] or trxB [WP_002438914.1]
   MetaNetX MNXR84310

Subsystem: Sulfur metabolism